One subsystem of TparvaMuguga (maureencarey/paradigm), a genome-scale metabolic model of an organism or community that the file does not name: 3 reactions and 2 genes.
The model file names no subsystems; reactions are grouped by the subsystem or pathway that their identifiers have in BiGG, VMH, KEGG or MetaCyc, so a group may be only a fragment of its pathway.

- H+ + Nicotinamide + 5-Phospho-alpha-D-ribose 1-diphosphate → NMN + Diphosphate in the cytoplasm. NMN synthetase (EC 2.4.2.12), encoded by TP01_0665.
- Deamino-NAD+ + H2O → AMP + 2 H+ + Nicotinate D-ribonucleotide in the cytoplasm. Deamino-NAD+ nucleotidohydrolase (EC 3.6.1.22, 3.6.1.9), no gene assigned.
- H2O + Nicotinate D-ribonucleotide → Nicotinate D-ribonucleoside + Phosphate in the cytoplasm. 5'-nucleotidase (EC 3.1.3.5, 3.1.3.-), encoded by TP01_0852.

Subsystem: NAD Metabolism